I48 (AGStecher/OMM12-Resource): menaquinol-13 biosynthesis
Organism: Bacteroides caecimuris
3 reactions and 1 gene.

1. rxn04674 (rxn04674_c0), EC 2.1.1.163
   S-Adenosyl-L-methionine + Demethylphylloquinone -> H+ + S-Adenosyl-homocysteine + Vitamin K1  (cytosol)
   Genes: QQR18561_1

2. S-adenosylmethione:2-demthylmenaquinole methyltransferase (menaquinone 8) (rxn08130_c0), EC 2.1.1.163
   S-Adenosyl-L-methionine + 2-Demethylmenaquinol 8 -> H+ + S-Adenosyl-homocysteine + Menaquinol 8  (cytosol)
   Genes: QQR18561_1

3. RXN-9220 (rxn25456_c0), EC 2.1.1.163
   S-Adenosyl-L-methionine + 2-[(2E,6E,10E,14E,18E)-3,7,11,15,19,23-hexamethyltetracosa-2,6,10,14,18,22-hexaen-1-yl]naphthalene-1,4-diol -> H+ + S-Adenosyl-homocysteine + Menaquinol6  (cytosol)
   Genes: QQR18561_1